Arginine and proline metabolism in Mycoplasmoides pneumoniae M129
Subsystem of Mycoplasma_pneumoniae_M129_SEED_model (yw595/SEED), a genome-scale metabolic model of Mycoplasmoides pneumoniae M129. It holds 3 reactions and 4 genes.
The model file names no subsystems; reactions are grouped by the subsystem or pathway that their identifiers have in BiGG, VMH, KEGG or MetaCyc, so a group may be only a fragment of its pathway.

- H2O + L-Arginine => NH3 + Citrulline in the cytosol. L-Arginine iminohydrolase (EC 3.5.3.6), encoded by (peg.304 and peg.305) or (peg.561).
- Ornithine + Carbamoylphosphate => Phosphate + 2 H+ + Citrulline in the cytosol. Carbamoyl-phosphate:L-ornithine carbamoyltransferase (EC 2.1.3.3), encoded by peg.306.
- L-Glutamate5-semialdehyde => H2O + H+ + 1-Pyrroline-5-carboxylate in the cytosol. L-glutamate 5-semialdehyde dehydratase (spontaneous), spontaneous (no gene).

Genes: peg.304, peg.305, peg.561, peg.306